Thiamine metabolism - Wolbachia endosymbiont of Chrysomya megacephala
KEGG pathway wem00730
Organism: Wolbachia endosymbiont of Chrysomya megacephala (Prokaryotes > Bacteria > Alphaproteobacteria > Wolbachia)
The steps and any description are KEGG's general ones. This genome's genes are matched to them by orthology.
Class: Metabolism > Metabolism of cofactors and vitamins

Reactions:
Thiamine => Thiamin diphosphate. ATP + Thiamine <=> AMP + Thiamin diphosphate (R00619, EC 2.7.6.2). Catalysed by thiamine pyrophosphokinase: CAI20_03570.
Thiamin diphosphate => Thiamin triphosphate. Thiamin diphosphate + ADP <=> Thiamin triphosphate + AMP (R11319, EC 2.7.4.3). Catalysed by adenylate kinase: CAI20_03425.
Thiamine => 4-Amino-5-hydroxymethyl-2-methylpyrimidine + 5-(2-Hydroxyethyl)-4-methylthiazole. Thiamine + H2O <=> 4-Amino-5-hydroxymethyl-2-methylpyrimidine + 5-(2-Hydroxyethyl)-4-methylthiazole + H+ (R02133, EC 3.5.99.2). Catalysed by thiaminase (transcriptional activator TenA): CAI20_03205.
4-Amino-5-aminomethyl-2-methylpyrimidine => 4-Amino-5-hydroxymethyl-2-methylpyrimidine. 4-Amino-5-aminomethyl-2-methylpyrimidine + H2O <=> 4-Amino-5-hydroxymethyl-2-methylpyrimidine + Ammonia (R09993, EC 3.5.99.2). Catalysed by thiaminase (transcriptional activator TenA): CAI20_03205.
[Enzyme]-cysteine + L-Cysteine => [Enzyme]-S-sulfanylcysteine. [Enzyme]-cysteine + L-Cysteine <=> [Enzyme]-S-sulfanylcysteine + L-Alanine (R07460, EC 2.8.1.7). Catalysed by cysteine desulfurase: CAI20_01490, CAI20_01630.
